Ochrobactrum_A_rhizosphaerae_MAG_03_testmultiplegenomes (TheMEMOLab/SalmonMicrobialGenomeAtlas_SMGA): Riboflavin metabolism
Organism: an organism or community that the file does not name
9 reactions and 4 genes.
The model file names no subsystems; reactions are grouped by the subsystem or pathway that their identifiers have in BiGG, VMH, KEGG or MetaCyc, so a group may be only a fragment of its pathway.

1. GTP 7 8 8 9 dihydrolase diphosphate forming, EC 3.5.4.25
   3 H2O + GTP -> 3 H+ + Diphosphate + Formate + 2 5 Diamino 6 hydroxy 4 5 phosphoribosylamino pyrimidine  (cytosol)
   Genes: Ochrobactrum_A_rhizosphaerae_MAG_03__testmultiplegenomes.RAST.CDS.1286

2. 2 5 Diamino 6 hydroxy 4 5 phosphoribosylamino pyrimidine 2 aminohydrolase, EC 3.5.4.26
   H2O + H+ + 2 5 Diamino 6 hydroxy 4 5 phosphoribosylamino pyrimidine -> Ammonium + 5-Amino-6-(5'-phosphoribosylamino)uracil  (cytosol)
   Genes: Ochrobactrum_A_rhizosphaerae_MAG_03__testmultiplegenomes.RAST.CDS.3289

3. 5 amino 6 5 phosphoribitylaminouracil NADP plus 1 oxidoreductase, EC 1.1.1.193
   NADP+ + 5-Amino-6-(5'-phosphoribitylamino)uracil <-> H+ + NADPH + 5-Amino-6-(5'-phosphoribosylamino)uracil  (cytosol)
   Genes: Ochrobactrum_A_rhizosphaerae_MAG_03__testmultiplegenomes.RAST.CDS.3289

4. D ribulose 5 phosphate formate lyase L 3 4 dihydroxybutan 2 one 4 phosphate forming, EC 4.1.99.12
   D-Ribulose 5-phosphate -> H+ + Formate + 3,4-dihydroxy-2-butanone 4-phosphate  (cytosol)
   Genes: Ochrobactrum_A_rhizosphaerae_MAG_03__testmultiplegenomes.RAST.CDS.1286

5. 5 amino 6 D ribitylaminouracil butanedionetransferase, EC 2.5.1.78
   4-(1-D-Ribitylamino)-5-aminouracil + 3,4-dihydroxy-2-butanone 4-phosphate -> 2 H2O + H+ + Phosphate + 6,7-Dimethyl-8-(1-D-ribityl)lumazine  (cytosol)
   Genes: Ochrobactrum_A_rhizosphaerae_MAG_03__testmultiplegenomes.RAST.CDS.3291

6. 6 7 Dimethyl 8 1 D ribityllumazine 6 7 dimethyl 8 1 D ribityllumazine 2 3 butanediyltransferase, EC 2.5.1.9
   H+ + 2 6,7-Dimethyl-8-(1-D-ribityl)lumazine -> 4-(1-D-Ribitylamino)-5-aminouracil + Riboflavin  (cytosol)
   Genes: Ochrobactrum_A_rhizosphaerae_MAG_03__testmultiplegenomes.RAST.CDS.3290

7. ATP riboflavin 5 phosphotransferase, EC 2.7.1.26
   ATP + Riboflavin -> H+ + ADP + FMN  (cytosol)
   Genes: unknown gene

8. FAD nucleotidohydrolase, EC 3.6.1.18, 3.6.1.9
   2 H+ + AMP + FMN -> H2O + FAD  (cytosol)
   Genes: unknown gene

9. 2 5 diamino 6 ribitylamino 43H pyrimidinone 5 phosphate deaminase, EC 3.5.4.-
   H2O + H+ + 2,5-diamino-6-ribitylamino-4(3H)-pyrimidinone 5'-phosphate -> Ammonium + 5-Amino-6-(5'-phosphoribitylamino)uracil  (cytosol)
   Genes: Ochrobactrum_A_rhizosphaerae_MAG_03__testmultiplegenomes.RAST.CDS.3289